SRR9222068.asm1 (Gibbons-Lab/2021_microbiome_course_data): Transport, extracellular
Organism: an organism or community that the file does not name
54 reactions and 43 genes.
The model file names no subsystems; reactions are grouped by the subsystem or pathway that their identifiers have in BiGG, VMH, KEGG or MetaCyc, so a group may be only a fragment of its pathway.

- L Arabinitol [extracellular space] <-> L Arabinitol [cytosol]. L arabinitol transport via passive diffusion, no gene assigned. MetaNetX MNXR95190.
- Acetaldehyde [extracellular space] <-> Acetaldehyde [cytosol]. Acetaldehyde reversible transport, spontaneous (no gene). MetaNetX MNXR95212.
- N-Acetyl-D-mannosamine [extracellular space] + Phosphoenolpyruvate [cytosol] -> N-Acetyl-D-mannosamine 6-phosphate [cytosol] + Pyruvate [cytosol]. N-acetyl-D-mannosamine transport via PTS, encoded by k79_136_48 or (k79_146_5 and k79_146_6). MetaNetX MNXR95275.
- N-Acetylneuraminate [extracellular space] + H+ [extracellular space] -> N-Acetylneuraminate [cytosol] + H+ [cytosol]. N-acetylneuraminate proton symport, encoded by k79_187_44. Rhea 28987, 28988; MetaNetX MNXR95291.
- L-Alanine [extracellular space] + H+ [extracellular space] -> L-Alanine [cytosol] + H+ [cytosol]. L alanine reversible transport via proton symport, encoded by k79_181_45 or k79_195_52. Rhea 29443, 29444; MetaNetX MNXR95704.
- L-Alanine [extracellular space] + Sodium [extracellular space] -> L-Alanine [cytosol] + Sodium [cytosol]. Alanine-Sodium symporter, encoded by k79_140_5 or k79_181_45 or k79_195_52 or k79_66_12. Rhea 29283, 29284; MetaNetX MNXR95692.
- L-Asparagine [extracellular space] + Sodium [extracellular space] -> L-Asparagine [cytosol] + Sodium [cytosol]. L-asparagine transport in via sodium symport, encoded by k79_140_5 or k79_66_12. MetaNetX MNXR96057.
- Benzoate [extracellular space] <-> Benzoate [cytosol]. Benzoate transport (diffusion), spontaneous (no gene). Rhea 32811, 32812; MetaNetX MNXR96370.
- ATP [cytosol] + 2 Calcium [cytosol] + H2O [cytosol] -> ADP [cytosol] + 2 Calcium [extracellular space] + H+ [extracellular space] + Phosphate [cytosol]. CAATPS, encoded by k79_101_9. MetaNetX MNXR96438.
- CO2 [extracellular space] <-> CO2 [cytosol]. CO2 transporter via diffusion, spontaneous (no gene). MetaNetX MNXR96810.
- L-Cysteine [extracellular space] + H+ [extracellular space] -> L-Cysteine [cytosol] + H+ [cytosol]. L cysteine reversible transport via proton symport, encoded by k79_195_57. MetaNetX MNXR97027.
- Cytidine [extracellular space] + Sodium [extracellular space] -> Cytidine [cytosol] + Sodium [cytosol]. Cytidine transport in via sodium symport, encoded by k79_152_67. MetaNetX MNXR97045.
- Deoxyadenosine [extracellular space] + H+ [extracellular space] -> Deoxyadenosine [cytosol] + H+ [cytosol]. Deoxyadenosine transport in via proton symport, encoded by k79_152_67. Rhea 29979, 29980; MetaNetX MNXR97080.
- Deoxycytidine [extracellular space] + H+ [extracellular space] -> Deoxycytidine [cytosol] + H+ [cytosol]. Deoxycytidine transport in via proton symport, encoded by k79_152_67. Rhea 29975, 29976; MetaNetX MNXR97209.
- Deoxyguanosine [extracellular space] + H+ [extracellular space] -> Deoxyguanosine [cytosol] + H+ [cytosol]. Deoxyguanosine transport in via proton symport, encoded by k79_152_67. MetaNetX MNXR97325.
- Deoxyinosine [extracellular space] + H+ [extracellular space] -> Deoxyinosine [cytosol] + H+ [cytosol]. Deoxyinosine transport in via proton symport, encoded by k79_152_67. Rhea 29971, 29972; MetaNetX MNXR97465.
- ATP [cytosol] + Deoxyribose [extracellular space] + H2O [cytosol] -> ADP [cytosol] + Deoxyribose [cytosol] + H+ [cytosol] + Phosphate [cytosol]. Deoxyribose transport via ABC system, encoded by k79_24_38. MetaNetX MNXR97782.
- Deoxyuridine [extracellular space] + H+ [extracellular space] -> Deoxyuridine [cytosol] + H+ [cytosol]. Deoxyuridine transport in via proton symport, encoded by k79_152_67. Rhea 29967, 29968; MetaNetX MNXR97820.
- Ethanolamine [extracellular space] <-> Ethanolamine [cytosol]. Ethanolamine transport via diffusion  extracellular, encoded by k79_195_30. Rhea 32747, 32748; MetaNetX MNXR97974.
- Fe2+ [extracellular space] -> Fe2+ [cytosol]. Iron  II  transport, encoded by k79_111_42 or k79_136_54 or k79_152_53 or k79_195_62 or k79_74_19 or k79_74_20 or k79_74_21. Rhea 28486, 28487; MetaNetX MNXR99505.
- N-Formimidoyl-L-glutamate [cytosol] <-> N-Formimidoyl-L-glutamate [extracellular space]. Transport of N-Formimidoyl-L-Glutamate, no gene assigned.
- Formate [cytosol] -> Formate [extracellular space]. Formate transport via diffusion, encoded by k79_140_24. Rhea 29679, 29680; MetaNetX MNXR99620.
- D-Fructose [extracellular space] + Phosphoenolpyruvate [cytosol] -> D-Fructose 6-phosphate [cytosol] + Pyruvate [cytosol]. Fructose transport via PEP:Pyr PTS (f6p generating), encoded by k79_106_30 or k79_125_30 or k79_181_3 or (k79_181_2 and k79_181_3) or (k79_181_2 and k79_181_4) or (k79_48_10 and k79_48_11) or (k79_181_2 and k79_181_3 and k79_181_4). MetaNetX MNXR99662.
- Fumarate [extracellular space] + 2 H+ [extracellular space] -> Fumarate [cytosol] + 2 H+ [cytosol]. Fumarate transport via proton symport (2 H), encoded by k79_195_57. Rhea 29331, 29332; MetaNetX MNXR99711.
- Glycolaldehyde [extracellular space] <-> Glycolaldehyde [cytosol]. Glycoaldehydye reversible transport, no gene assigned. MetaNetX MNXR100061.
- Glycolate [extracellular space] <-> Glycolate [cytosol]. Glycolate transport via diffusion, no gene assigned. Rhea 29447, 29448; MetaNetX MNXR100333.
- Glycine [extracellular space] + H+ [extracellular space] -> Glycine [cytosol] + H+ [cytosol]. Glycine reversible transport via proton symport, encoded by k79_181_45 or k79_195_52. Rhea 28899, 28900; MetaNetX MNXR100368.
- Glycine [extracellular space] + Sodium [extracellular space] -> Glycine [cytosol] + Sodium [cytosol]. Glycine transport via sodium symport, encoded by k79_140_5 or k79_195_52 or k79_66_12. MetaNetX MNXR100351.
- Guanine [extracellular space] <-> Guanine [cytosol]. Guanine transport, encoded by k79_136_42. MetaNetX MNXR100465.
- Guanine [extracellular space] + H+ [extracellular space] -> Guanine [cytosol] + H+ [cytosol]. Guanine reversible transport via proton symport, encoded by k79_93_12. MetaNetX MNXR100466.
- H2O [extracellular space] <-> H2O [cytosol]. H2O transport via diffusion, spontaneous (no gene). Rhea 29667, 29668; MetaNetX MNXR98641.
- H+ [extracellular space] + Hypoxanthine [extracellular space] -> H+ [cytosol] + Hypoxanthine [cytosol]. Hypoxanthine reversible transport via proton symport, encoded by k79_93_12. MetaNetX MNXR100748.
- H+ [extracellular space] + Potassium [extracellular space] -> H+ [cytosol] + Potassium [cytosol]. Potassium reversible transport  via proton symport, encoded by k79_106_56 or (k79_106_56 and k79_33_3) or (k79_189_22 and k79_33_3). Rhea 28490, 28491; MetaNetX MNXR100951.
- ATP [cytosol] + H2O [cytosol] + Maltotetraose [extracellular space] -> ADP [cytosol] + H+ [cytosol] + Maltotetraose [cytosol] + Phosphate [cytosol]. Maltotetraose transport via ABC system (EC 3.6.3), encoded by k79_119_2 and k79_119_3. MetaNetX MNXR101360.
- H+ [extracellular space] + Maltose [extracellular space] -> H+ [cytosol] + Maltose [cytosol]. Maltose transport in via proton symport, encoded by k79_187_44. MetaNetX MNXR101365.
- 2 H+ [extracellular space] + L-Malate [extracellular space] -> 2 H+ [cytosol] + L-Malate [cytosol]. Malate transport via proton symport (2 H), encoded by k79_195_57. Rhea 29339, 29340; MetaNetX MNXR101370.
- H+ [extracellular space] + D-Mannose [extracellular space] -> H+ [cytosol] + D-Mannose [cytosol]. D mannose transport in via proton symport, encoded by k79_187_44. MetaNetX MNXR101403.
- H+ [extracellular space] + Sodium [cytosol] -> H+ [cytosol] + Sodium [extracellular space]. Sodium proton antiporter  HNA is 11, encoded by k79_101_1 or k79_123_39 or k79_147_51 or k79_6_2. Rhea 29419, 29420; MetaNetX MNXR101803.
- Ammonium [extracellular space] <-> Ammonium [cytosol]. Ammonia reversible transport, encoded by k79_182_20. Rhea 28747, 28748; MetaNetX MNXR101950.
- NMN [extracellular space] -> NMN [cytosol]. NMN permease, encoded by k79_185_2. Rhea 28482, 28483; MetaNetX MNXR101972.
- H+ [extracellular space] + NMN [extracellular space] -> H+ [cytosol] + NMN [cytosol]. Nmntp, encoded by k79_185_2. MetaNetX MNXR101973.
- Nitric oxide [extracellular space] <-> Nitric oxide [cytosol]. NO transport (diffusion), no gene assigned. MetaNetX MNXR101998.
- Octadecenoate (n-C18:1) [extracellular space] <-> Octadecenoate (n-C18:1) [cytosol]. Octadecenoate  n C181  transport in via uniport, no gene assigned. Rhea 33655, 33656; MetaNetX MNXR99110.
- Phenylacetaldehyde [cytosol] <-> Phenylacetaldehyde [extracellular space]. Phenylacetaldehyde transport  extracellular, no gene assigned. MetaNetX MNXR102312.
- Protoheme [extracellular space] <-> Protoheme [cytosol]. Heme transport, no gene assigned. MetaNetX MNXR102625.
- Pyridoxine [extracellular space] <-> Pyridoxine [cytosol]. Pyridoxine transport via diffusion, no gene assigned. Rhea 28470, 28471; MetaNetX MNXR103364.
- H+ [extracellular space] + Spermidine [cytosol] -> H+ [cytosol] + Spermidine [extracellular space]. Spermidine transport in via proton antiport, no gene assigned. Rhea 28735, 28736; MetaNetX MNXR104497.
- H+ [extracellular space] + Succinate [extracellular space] -> H+ [cytosol] + Succinate [cytosol]. Succinate transport via proton symport, encoded by k79_195_57. MetaNetX MNXR104622.
- H+ [extracellular space] + Sucrose [extracellular space] -> H+ [cytosol] + Sucrose [cytosol]. Sucrose transport in via proton symport, encoded by k79_187_44. MetaNetX MNXR104640.
- Sodium [extracellular space] + Thymidine [extracellular space] -> Sodium [cytosol] + Thymidine [cytosol]. Thymidine transport in via sodium symport, encoded by k79_152_67. MetaNetX MNXR104819.
- Thymine [extracellular space] <-> Thymine [cytosol]. Thymine reversible transport via facilated diffusion, encoded by k79_136_42. MetaNetX MNXR104853.
- Uracil [extracellular space] <-> Uracil [cytosol]. Uracil transport via facilated diffusion, encoded by k79_136_42 or k79_13_5. Rhea 27318, 27319; MetaNetX MNXR105147.
- H+ [extracellular space] + Uridine [extracellular space] -> H+ [cytosol] + Uridine [cytosol]. Uridine transport in via proton symport, encoded by k79_152_67. Rhea 29951, 29952; MetaNetX MNXR105166.
- D-Xylose [extracellular space] <-> D-Xylose [cytosol]. D xylose reversible transport, encoded by k79_180_30 or (k79_181_2 and k79_181_4). MetaNetX MNXR105270.